Glycerolipid metabolism - Streptococcus iniae ISET0901
KEGG pathway siq00561
Organism: Streptococcus iniae ISET0901 (Prokaryotes > Bacteria > Bacilli > Streptococcus)
Projected from a reference pathway through KEGG orthologs, so not all of it need apply to this organism.
Class: Metabolism > Lipid metabolism

Reactions
* 1-Acyl-sn-glycerol 3-phosphate => Phosphatidate. Phosphatidate + CoA <=> 1-Acyl-sn-glycerol 3-phosphate + Acyl-CoA (R02241, EC 2.3.1.51). Catalysed by 1-acyl-sn-glycerol-3-phosphate acyltransferase: DQ08_02980.
* Glycerol => sn-Glycerol 3-phosphate. ATP + Glycerol <=> ADP + sn-Glycerol 3-phosphate (R00847, EC 2.7.1.30). Catalysed by glycerol kinase: glpK (DQ08_07945).
* Acyl phosphate + sn-Glycerol 3-phosphate => 1-Acyl-sn-glycerol 3-phosphate. Acyl phosphate + sn-Glycerol 3-phosphate <=> 1-Acyl-sn-glycerol 3-phosphate + Orthophosphate (R12241, EC 2.3.1.275). Catalysed by acyl phosphate:glycerol-3-phosphate acyltransferase: DQ08_04150.
* 1,2-Diacyl-sn-glycerol => Phosphatidate. ATP + 1,2-Diacyl-sn-glycerol <=> ADP + Phosphatidate (R02240, EC 2.7.1.107). Catalysed by diacylglycerol kinase (ATP): DQ08_05895.
* Diglucosyldiacylglycerol => Glycerophosphoglycoglycerolipid. Phosphatidylglycerol + Diglucosyldiacylglycerol <=> 1,2-Diacyl-sn-glycerol + Glycerophosphoglycoglycerolipid (R05081, EC 2.7.8.20). Catalysed by lipoteichoic acid synthase: DQ08_08540, DQ08_05605.
* Digalactosyl-diacylglycerol => 1,2-Diacyl-3-beta-D-galactosyl-sn-glycerol. Digalactosyl-diacylglycerol + H2O <=> 1,2-Diacyl-3-beta-D-galactosyl-sn-glycerol + D-Galactose (R04470, EC 3.2.1.22). Catalysed by alpha-galactosidase: DQ08_02350.
* 1,2-Diacyl-sn-glycerol => 1,2-Diacyl-3-alpha-D-glucosyl-sn-glycerol. UDP-glucose + 1,2-Diacyl-sn-glycerol <=> UDP + 1,2-Diacyl-3-alpha-D-glucosyl-sn-glycerol (R10850, EC 2.4.1.337). Catalysed by 1,2-diacylglycerol 3-alpha-glucosyltransferase: DQ08_06720.
* 1,2-Diacyl-3-alpha-D-glucosyl-sn-glycerol => alpha-Kojibiosyldiacylglycerol. UDP-glucose + 1,2-Diacyl-3-alpha-D-glucosyl-sn-glycerol <=> UDP + alpha-Kojibiosyldiacylglycerol (R05164, EC 2.4.1.208). Catalysed by 1,2-diacylglycerol-3-alpha-glucose alpha-1,2-glucosyltransferase: DQ08_06725.
* alpha-Kojibiosyldiacylglycerol => Glycerophosphoglycoglycerolipid. Phosphatidylglycerol + alpha-Kojibiosyldiacylglycerol <=> 1,2-Diacyl-sn-glycerol + Glycerophosphoglycoglycerolipid (R10849, EC 2.7.8.20). Catalysed by lipoteichoic acid synthase: DQ08_08540, DQ08_05605.
* Glycerone => Glycerone phosphate. Phosphoenolpyruvate + Glycerone <=> Pyruvate + Glycerone phosphate (R01012, EC 2.7.1.121). Catalysed by phosphoenolpyruvate---glycerone phosphotransferase subunit DhaK: DQ08_06660; phosphoenolpyruvate---glycerone phosphotransferase subunit DhaL: DQ08_06655; phosphoenolpyruvate---glycerone phosphotransferase subunit DhaM: DQ08_06650.
* D-Glycerate => 2-Phospho-D-glycerate. D-Glycerate + ATP <=> 2-Phospho-D-glycerate + ADP (R08572, EC 2.7.1.165). Catalysed by glycerate 2-kinase: DQ08_09630.
* Acyl-[acyl-carrier protein] => Acyl phosphate. Acyl-[acyl-carrier protein] + Orthophosphate <=> Acyl phosphate + Acyl-carrier protein (R12240, EC 2.3.1.274). Catalysed by phosphate acyltransferase: DQ08_00255.
